Bacteroides sp. 2_2_4 (cgj-tang/MAMBO_MCMC_run): genome-scale metabolic model of Bacteroides sp.
File Bacteroides_23.xml in the GitHub repository cgj-tang/MAMBO_MCMC_run.

The model has 1122 reactions, 1006 metabolites and 930 genes. Metabolites by compartment: cytosol 914, extracellular 92.
The model file names no subsystems; reactions are grouped by the subsystem or pathway that their identifiers have in BiGG, VMH, KEGG or MetaCyc, so a group may be only a fragment of its pathway.

Subsystems (reactions, genes):
- Glycerophospholipid metabolism: 106, 22
- Exchange and demand reactions: 86, 0
- Fatty acid synthesis: 79, 20
- Cofactor and Prosthetic Group Biosynthesis: 75, 75
- Transport, extracellular: 60, 35
- Nucleotide Salvage Pathway: 60, 32
- Alternate Carbon Metabolism: 56, 116
- Cell Envelope Biosynthesis: 54, 42
- Transport: 37, 37
- Lipopolysaccharide Biosynthesis / Recycling: 27, 11
- Valine, leucine, and isoleucine metabolism: 24, 13
- Arginine and proline metabolism: 22, 27
- Purine and Pyrimidine Biosynthesis: 22, 28
- Folate Metabolism: 19, 20
- Tyrosine, Tryptophan, and Phenylalanine Metabolism: 18, 21
- Glycolysis / Gluconeogenesis: 18, 40
- Nucleotide interconversion: 15, 9
- Reactions with no subsystem: 15, 16
- Peptide metabolism: 15, 4
- Exchange/demand reaction: 15, 113
- Pentose phosphate pathway: 15, 20
- Histidine metabolism: 14, 17
- Citric Acid Cycle: 13, 15
- Biotin metabolism: 11, 7
- Oxidative Phosphorylation: 11, 9
- Pyruvate metabolism: 10, 17
- Alanine and Aspartate Metabolism: 10, 20
- Threonine and Lysine Metabolism: 10, 10
- Cell wall biosynthesis: 10, 4
- Starch and sucrose metabolism: 8, 32
- Methionine and cysteine metabolism: 7, 11
- Glutamate metabolism: 7, 11
- Aminosugar metabolism: 6, 9
- Methionine Metabolism: 6, 8
- Glycine, serine, alanine, and threonine metabolism: 6, 8
- Cysteine Metabolism: 5, 10
- Vitamin B6 metabolism: 5, 3
- NAD Metabolism: 5, 8
- Glycine and Serine Metabolism: 5, 6
- Lysine metabolism: 4, 1
- Purine catabolism: 4, 1
- Membrane Lipid Metabolism: 4, 11
- Ubiquinone and other terpenoid-quinone biosynthesis: 4, 3
- Lipopolysaccharide biosynthesis: 4, 5
- Fatty acid activation: 4, 7
- Fructose and mannose metabolism: 4, 11
- Peptidoglycan Metabolism: 4, 3
- Butanoate metabolism: 3, 5
- Nucleotide Metabolism: 3, 3
- Respiration: 3, 12
- Terpenoid backbone biosynthesis: 3, 2
- COA SYNTHESIS: 3, 4
- Glyoxylate Metabolism: 3, 1
- Inositol phosphate metabolism: 3, 2
- Pentose and glucuronate interconversions: 3, 8
- TETRAHYDROBIOPTERIN METABOLISM: 3, 1
- Amino Acid Metabolism: 2, 3
- Aminosugars metabolism: 2, 17
- Thiamine metabolism: 2, 2
- Redox Metabolism: 2, 3
- Peptidoglycan biosynthesis: 2, 2
- Phenylalanine, tyrosine and tryptophan biosynthesis: 2, 3
- Plant polysaccharide degradation: 2, 12
- Nitrogen metabolism: 2, 1
- Porphyrin and chlorophyll metabolism: 2, 2
- Pyrimidine metabolism: 2, 3
- Glyoxylate and dicarboxylate metabolism: 2, 1
- Folate biosynthesis: 2, 2
- Riboflavin metabolism: 2, 2
- Galactose metabolism: 2, 9
- Purine synthesis: 2, 3
- Purine metabolism: 2, 2
- Central Metabolism: 2, 4
- Methylglyoxal Metabolism: 2, 3
- Pyrimidine synthesis: 2, 1
- Gluconeogenesis: 2, 1
- ROS Detoxification: 2, 2
- Tryptophan metabolism: 2, 2
- Aminobenzoate degradation: 1, 3
- Murein Recycling: 1, 0
- Energy Production and Conversion: 1, 2
- UREA CYCLE: 1, 1
- Vitamin B12 metabolism: 1, 1
- Selenoamino acid metabolism: 1, 1
- Phosphonate and phosphinate metabolism: 1, 1
- Urea cycle/amino group metabolism: 1, 4
- Alternate Carbon and Nitrogen source, Amines and Polyamines Metabolism: 1, 1
- Fatty Acid Degradation: 1, 7
- Glycine, serine and threonine metabolism: 1, 1
- One carbon pool by folate: 1, 2
- Alternate Carbon and Nitrogen source, Dipeptide Metabolism: 1, 4
- Amino acids and related molecules: 1, 2
- Phenylalanine metabolism: 1, 1
- Tyrosine metabolism: 1, 1
- Anaplerotic Reactions: 1, 1
- Propanoate metabolism: 1, 2
- Oxidoreduction of electron transfer metabolites: 1, 10
- Nucleotides and nucleic acids: 1, 1
- Nicotinate and nicotinamide metabolism: 1, 1
- Vitamin B2 metabolism: 1, 4
- Nitrate Reduction Pathway: 1, 1
- aminophosphonate metabolism: 1, 1
- TCA cycle: 1, 1
- CoA Biosynthesis: 1, 1
- Raffinose Metabolism: 1, 1
- LIPOATE METABOLISM: 1, 1
- Nucleotides: 1, 2
- Cofactor and Prosthetic Group Metabolism: 1, 5
- Sulfur metabolism: 1, 1
- Ubiquinone Biosynthesis: 1, 1

Biomass reaction biomass0: 0.0078094 acyl carrier protein + 0.029088 Peptidoglycan polymer (n subunits) + 0.50006 L-alanine + 0.0078094 S-Adenosyl-L-methionine + 0.28827 L-argininium(1+) + 0.23468 L-asparagine + 0.23468 L-aspartate(1-) + 40.1701 ATP + 0.0078094 calcium(2+) + 0.0078094 Chloride + 0.0078094 Coenzyme A + 0.0078094 Co2+ + 0.029088 core oligosaccharide lipid A + 0.12988 CTP + 0.0078094 Cu2+ + 0.08898 L-cysteine + 0.011747 dATP + 0.011747 dCTP + 0.011747 dGTP + DNA replication + 0.011747 dTTP + 0.0078094 Flavin adenine dinucleotide oxidized + 0.0078094 Fe2+ + 0.0078094 Fe3+ + 0.25601 L-glutamine + 0.25601 L-glutamate(1-) + 0.5958 Glycine + 0.2091 GTP + 34.7965 Water + 0.092623 L-histidine + 0.28255 L-isoleucine + 0.0078094 potassium + 0.43866 L-leucine + 0.33355 L-lysinium(1+) + 0.14934 L-methionine + 0.0078094 magnesium + 0.0078094 Mn2+ + 0.0078094 Nicotinamide adenine dinucleotide + 0.0078094 Nicotinamide adenine dinucleotide phosphate + 0.18056 L-phenylalanine + 0.21543 L-proline + Protein biosynthesis + 0.0078094 Pyridoxal 5'-phosphate + 0.0078094 Riboflavin + RNA transcription + 0.2097 L-serine + 0.0078094 sulfate + 0.24665 L-threonine + 0.055157 L-tryptophan + 0.13425 L-tyrosine + 0.029088 Undecaprenyl diphosphate + 0.14027 UTP + 0.4116 L-valine + 0.0078094 Zinc => 0.029088 Peptidoglycan polymer (n-1 subunits) + 40 ADP + 0.0078094 apoprotein + Produced biomass + 40 proton + 39.9922 hydrogenphosphate + 0.6024 Diphosphate